One subsystem of Model Exported from COBRA Toolbox (emilpaulitz/PCM), a genome-scale metabolic model of an organism or community that the file does not name: 5 reactions and 1 gene.

1. phosphatic acid phosphatase, EC 3.1.3.4
   H2O, water [chloroplast] + [GP1001] PA(16:0/16:0) [chloroplastMembrane] → Orthophosphate [chloroplast] + [GL0201] DG(16:0/16:0) [chloroplastMembrane]
   Genes: ATws_4_5G64860
   Evidence: PMID 17652095

2. phosphatic acid phosphatase, EC 3.1.3.4
   H2O, water [chloroplast] + [GP1001] PA(18:1(9Z)/16:0), prokaryotic [chloroplastMembrane] → Orthophosphate [chloroplast] + [GL0201] DG(18:1(9Z)/16:0), prokaryotic [chloroplastMembrane]
   Genes: ATws_4_5G64860
   Evidence: PMID 17652095

3. phosphatic acid phosphatase, EC 3.1.3.4
   H2O, water [chloroplast] + [GP1001] PA(16:0/18:2(9Z,12Z)), eukaryotic [chloroplastMembrane] → Orthophosphate [chloroplast] + [GL0201] DG(16:0/18:2(9Z,12Z)), eukaryotic [chloroplastMembrane]
   Genes: ATws_4_5G64860
   Evidence: PMID 17652095

4. phosphatic acid phosphatase, EC 3.1.3.4
   H2O, water [chloroplast] + [GP1001] PA(18:2(9Z,12Z)/18:2(9Z,12Z)) [chloroplastMembrane] → Orthophosphate [chloroplast] + [GL0201] DG(18:2(9Z,12Z)/18:2(9Z,12Z)) [chloroplastMembrane]
   Genes: ATws_4_5G64860
   Evidence: PMID 17652095

5. phosphatic acid phosphatase, EC 3.1.3.4
   H2O, water [chloroplast] + [GP1001] PA(18:1(9Z)_18:2(9Z,12Z)) [chloroplastMembrane] → Orthophosphate [chloroplast] + [GL0201] DG(18:1(9Z)_18:2(9Z,12Z)) [chloroplastMembrane]
   Genes: ATws_4_5G64860
   Evidence: PMID 17652095

Subsystem: diacylglycerol synthesis, chloroplast